One subsystem of 1496.2554.PATRIC.KEGGprot.bhi (csbl/cdifficile_diet_interactions), a genome-scale metabolic model of an organism or community that the file does not name: 4 reactions and 4 genes.
The model file names no subsystems; reactions are grouped by the subsystem or pathway that their identifiers have in BiGG, VMH, KEGG or MetaCyc, so a group may be only a fragment of its pathway.
Gene identifiers with a prefix, such as btrh:F543_17070, appear to be sequence matches in KEGG and can belong to other species.

reaction | equation | compartment | EC | gene rule | PMID
Endotoxin Synthesis (myristoyl transferase) | kdo2-lipid a + ACP <=> Lauroyl-KDO2-lipid IV(A) + Myristoyl-ACP | cytosol | 2.3.1.- | btrh:F543_17070 | -
Udp-2,3-Bis(3-Hydroxytetradecanoyl)Glucosamine:2,3-Bis-(3-Hydroxytetradecanoyl)-Alpha-D-Glucosaminyl-1-Phosphate 2,3-Bis(3-Hydroxytetradecanoyl)-Glucosaminyltransferase | UDP-2,3-bis(3-hydroxytetradecanoyl)glucosamine + Lipid X <=> Lipid A disaccharide + UDP | cytosol | 2.4.1.182 | bacc:BRDCF_p905 | -
3-Deoxy-Manno-Octulosonate-8-Phosphatase | 3-Deoxy-D-manno-octulosonate8-phosphate + H2O => Phosphate + KDO | cytosol | 3.1.3.45 | era:ERE_05920 | -
CTP:3-deoxy-D-manno-octulosonate cytidylyltransferase | KDO + CTP => CMP-KDO + PPi + H+ | cytosol | 2.7.7.38 | cmed:FE773_05215 | -

Subsystem: Lipopolysaccharide biosynthesis